# Fatty acid metabolism - Methanolobus mangrovi
KEGG pathway mmav01212
Organism: Methanolobus mangrovi (Prokaryotes > Archaea > Methanobacteriota > Methanolobus)
Projected from a reference pathway through KEGG orthologs, so not all of it need apply to this organism.
Class: Pathway map

Reactions:
3-Oxohexanoyl-CoA <=> Butanoyl-CoA + Acetyl-CoA. Acetyl-CoA + Butanoyl-CoA <=> CoA + 3-Oxohexanoyl-CoA (R01177, EC 2.3.1.9). Catalysed by acetyl-CoA C-acetyltransferase: RE476_09665.
Acetoacetyl-CoA <=> Acetyl-CoA. 2 Acetyl-CoA <=> CoA + Acetoacetyl-CoA (R00238, EC 2.3.1.9). Catalysed by acetyl-CoA C-acetyltransferase: RE476_09665.
